beta-Lactam resistance - Ralstonia solanacearum UY031
KEGG pathway rsy01501
Organism: Ralstonia solanacearum UY031 (Prokaryotes > Bacteria > Betaproteobacteria > Ralstonia)
Projected from a reference pathway through KEGG orthologs, so not all of it need apply to this organism.
Only part of this genome's gene assignments is listed here.
Class: Human Diseases > Drug resistance: antimicrobial

## Interactions and regulation (reference wiring, genes placed by orthology)
Key: -> activation, -| inhibition, => induced expression, =| repressed expression, --- binding, -+- dissociation, ..> indirect effect, -/- lost interaction, ... state change.
baeS_1 -> mexA_1; acrF_2 (indirect effect)
bla -| beta-Lactam antibiotics
beta-Lactam antibiotics -| mrcA; mrdA; penA; the complex of acrF_1 group (acrF_1, czcA_1, acrB, czcA_6, acrF_2, RSUY_11590 [acrB], RSUY_38770 [acrB]) + acrA group (acrA, cnrB, mdtA_1, macA, mexA_2, mdtA_4, mexA_1) + tolC group (tolC, oprM_4, oprM_1, oprM_5, oprM_6, oprM_8, RSUY_18230 [oprM])
beta-Lactam antibiotics -> RSUY_30930 [ampG] (indirect effect)
baeR_1 -> mexA_1; acrF_2 (indirect effect)

## Genes
acrA (RSUY_00150): Multidrug efflux pump subunit AcrA precursor [K03585]
cnrB (RSUY_11580): membrane fusion protein, multidrug efflux system [K03585]
mdtA_1 (RSUY_18220): Multidrug resistance protein MdtA precursor [K03585]
macA (RSUY_38760): membrane fusion protein, multidrug efflux system [K03585]
mexA_2 (RSUY_40040): Multidrug resistance protein MexA precursor [K03585]
mdtA_4 (RSUY_45760): Multidrug resistance protein MdtA precursor [K03585]
penA (RSUY_06260): cell division protein FtsI (penicillin-binding protein 3) [K03587; EC 3.4.16.4]
mrcA (RSUY_04950): penicillin-binding protein 1A [K05366; EC 2.4.99.28, 3.4.16.4]
mrdA (RSUY_31820): penicillin-binding protein 2 [K05515; EC 3.4.16.4]
RSUY_30930: muropeptide transporter [K08218]
tolC (RSUY_09120): Outer membrane protein TolC precursor [K12340]
oprM_4 (RSUY_33740): Outer membrane protein OprM precursor [K12340]
bla (RSUY_32520): beta-lactamase class D [K17838; EC 3.5.2.6]
acrF_1 (RSUY_00140): Multidrug export protein AcrF [K18138]
RSUY_11590: multidrug efflux pump [K18138]
czcA_1 (RSUY_18210): multidrug efflux pump [K18138]
RSUY_38770: multidrug efflux pump [K18138]
acrB (RSUY_40030): Multidrug efflux pump subunit AcrB [K18138]
czcA_6 (RSUY_45750): multidrug efflux pump [K18138]
oprM_1 (RSUY_00130): Outer membrane protein OprM precursor [K18139]
RSUY_18230: Outer membrane efflux protein [K18139]
oprM_5 (RSUY_33910): Outer membrane protein OprM precursor [K18139]
oprM_6 (RSUY_40020): Outer membrane protein OprM precursor [K18139]
oprM_8 (RSUY_43800): outer membrane protein, multidrug efflux system [K18139]
baeS_1 (RSUY_33950): Signal transduction histidine-protein kinase BaeS [K18143; EC 2.7.13.3]
baeR_1 (RSUY_33940): Transcriptional regulatory protein BaeR [K18144]
mexA_1 (RSUY_33930): Multidrug resistance protein MexA precursor [K18145]
acrF_2 (RSUY_33920): Multidrug export protein AcrF [K18146]
rtcB_2 (RSUY_39010): release factor H-coupled RctB family protein [K18148]

## Modules complete in this genome
Multidrug resistance, efflux pump AdeABC (M00649)
